# De Novo Triacylglycerol Biosynthesis TG(24:1(15Z)/16:1(9Z)/22:5(4Z,7Z,10Z,13Z,16Z)) (SMP0137221)

Organism: Mus musculus
Category: Metabolite Pathway / Metabolic

## Reactions among these elements
1. Dihydroxyacetone phosphate + NADH => Glycerol 3-phosphate + NAD; enzyme: Glycerol-3-phosphate dehydrogenase [NAD(+)], cytoplasmic (Gpd1)
2. Nervonoyl-CoA + Glycerol 3-phosphate => Coenzyme A + LysoPA(24:1(15Z)/0:0); enzyme: Glycerol-3-phosphate acyltransferase (Gpam)
3. LysoPA(24:1(15Z)/0:0) + Palmitoleyl-CoA => Coenzyme A + PA(24:1(15Z)/16:1(9Z)); enzyme: 1-Acyl-sn-glycerol-3-phosphate acyltransferase
4. PA(24:1(15Z)/16:1(9Z)) + Water => DG(24:1(15Z)/16:1(9Z)/0:0) + Phosphate; enzyme: Phosphatidate phosphatase
5. DG(24:1(15Z)/16:1(9Z)/0:0) + Osbondoyl-CoA => TG(24:1(15Z)/16:1(9Z)/22:5(4Z,7Z,10Z,13Z,16Z)) + Coenzyme A; enzyme: Diacylglycerol O-acyltransferase

## Proteins
Glycerol-3-phosphate dehydrogenase [NAD(+)], cytoplasmic (Gpd1, P13707); Glycerol-3-phosphate dehydrogenase [NAD(+)], cytoplasmic (Gpd1, Q5DTS5); Glycerol-3-phosphate acyltransferase; 1-acyl-sn-glycerol-3-phosphate acyltransferase

## Genes in the diagram
Gpam, Agpat1, Lpin1, Dgat1

## Metabolites
Coenzyme A; DG(24:1(15Z)/16:1(9Z)/0:0); Dihydroxyacetone phosphate; Glycerol 3-phosphate; Hydrogen Ion; LysoPA(24:1(15Z)/0:0); NAD; NADH; Nervonoyl-CoA; Osbondoyl-CoA; PA(24:1(15Z)/16:1(9Z)); Palmitoleyl-CoA; Phosphate; TG(24:1(15Z)/16:1(9Z)/22:5(4Z,7Z,10Z,13Z,16Z)); Water

## Summary
A triglyceride (TG, triacylglycerol, TAG, or triacylglyceride) is an ester derived from glycerol and three fatty acids. Triglycerides are the main constituents of body fat in humans and other animals, as well as vegetable fat. They are also present in the blood to enable the bidirectional transference of adipose fat and blood glucose from the liver, and are a major component of human skin oils. (Wikipedia) De novo biosynthesis of triglycerides is also known as the phosphatidic acid pathway, and it is mainly associated with the liver and adipose tissue. All membrane-localized enzymes are coloured dark green in the image. First, dihydroxyacetone phosphate (or glycerone phosphate) from glycolysis is used by the cytosolic enzyme glycerol-3-phosphate dehydrogenase [NAD(+)] to synthesize sn-glycerol 3-phosphate. Second, the mitochondrial outer membrane enzyme glycerol-3-phosphate acyltransferase esterifies an acyl-group to the sn-1 position of sn-glycerol 3-phosphate to form 1-acyl-sn-glycerol 3-phosphate (lysophosphatidic acid or LPA). The next three steps are localized to the endoplasmic reticulum membrane. The enzyme 1-acyl-sn-glycerol-3-phosphate acyltransferase converts LPA into phosphatidic acid (1,2-diacyl-sn-glycerol 3-phosphate) by esterifying an acyl-group to the sn-2 position of the glycerol backbone. Next, magnesium-dependent phosphatidate phosphatase catalyzes the conversion of phosphatidic acid into diacylglycerol. Last, the enzyme diacylglycerol O-acyltransferase synthesizes triacylglycerol from diacylglycerol and a fatty acyl-CoA.

## References
PMID 3027100, PMID 3755721, PMID 3015943, PMID 1721057, PMID 16682971, PMID 16141072, PMID 9299423, PMID 14656967, PMID 15367102, PMID 11792863, PMID 11138012, PMID 9789033